Anthocyanin biosynthesis in an organism or community that the file does not name
Subsystem of Lactobacillus_SEED_model (zimmmermann-kogadeeva-group/GEMsembler), a genome-scale metabolic model of an organism or community that the file does not name. It holds 6 reactions and 1 gene.
The model file names no subsystems; reactions are grouped by the subsystem or pathway that their identifiers have in BiGG, VMH, KEGG or MetaCyc, so a group may be only a fragment of its pathway.

1. hydroxycinnamoyl CoA anthocyanidin 3 5 diglucoside 5 O glucoside 6 O hydroxycinnamoyltransferase, EC 2.3.1.153
   4-Coumaroyl-CoA + Pelargonin ⇌ CoA + Pelargonidin 3-O-beta-D-glucoside 5-O-(6-coumaroyl-beta-D-glucoside)  (cytosol_0)
   Genes: WP_003642031.1

2. hydroxycinnamoyl CoA anthocyanidin 3 5 diglucoside 5 O glucoside 6 O hydroxycinnamoyltransferase, EC 2.3.1.153
   Caffeoyl-CoA + Cyanin ⇌ CoA + Cyanidin 3-glucoside 5-caffeoylglucoside  (cytosol_0)
   Genes: WP_003642031.1

3. hydroxycinnamoyl CoA anthocyanidin 3 5 diglucoside 5 O glucoside 6 O hydroxycinnamoyltransferase, EC 2.3.1.153
   Caffeoyl-CoA + Delphin ⇌ CoA + Delphinidin 3-glucoside 5-caffoyl-glucoside  (cytosol_0)
   Genes: WP_003642031.1

4. hydroxycinnamoyl CoA anthocyanidin 3 5 diglucoside 5 O glucoside 6 O hydroxycinnamoyltransferase, EC 2.3.1.153
   4-Coumaroyl-CoA + Delphin ⇌ CoA + Delphinidin 3-O-beta-D-glucoside 5-O-(6-coumaroyl-beta-D-glucoside)  (cytosol_0)
   Genes: WP_003642031.1

5. hydroxycinnamoyl CoA anthocyanidin 3 5 diglucoside 5 O glucoside 6 O hydroxycinnamoyltransferase, EC 2.3.1.153
   Caffeoyl-CoA + Pelargonin ⇌ CoA + Pelargonidin 3-glucoside 5-caffeoylglucoside  (cytosol_0)
   Genes: WP_003642031.1

6. hydroxycinnamoyl CoA anthocyanidin 3 5 diglucoside 5 O glucoside 6 O hydroxycinnamoyltransferase, EC 2.3.1.153
   4-Coumaroyl-CoA + Cyanin ⇌ CoA + Cyanidin 3-O-beta-D-glucoside 5-O-(6-coumaroyl-beta-D-glucoside)  (cytosol_0)
   Genes: WP_003642031.1